KBase model GCF_000013125.1: Porphyrin and chlorophyll metabolism
Organism: Anaplasma phagocytophilum str. HZ
19 reactions and 8 genes.
The model file names no subsystems; reactions are grouped by the subsystem or pathway that their identifiers have in BiGG, VMH, KEGG or MetaCyc, so a group may be only a fragment of its pathway.

1. Uroporphyrinogen I carboxy-lyase, EC 4.1.1.37
   4 H+ + UroporphyrinogenI <-> 4 CO2 + CoproporphyrinogenI  (cytosol)
   Genes: APH_RS00100
   KEGG R04972

2. L-Glutamate:tRNA(Glu) ligase (AMP-forming), EC 6.1.1.17, 6.1.1.24
   ATP + L-Glutamate + tRNA-Glu -> PPi + AMP + H+ + L-Glutamyl-tRNA-Glu  (cytosol)
   Genes: APH_RS01815
   KEGG R05578

3. 5-aminolevulinate hydro-lyase (adding 5-aminolevulinate and cyclizing; porphobilinogen-forming), EC 4.2.1.24
   2 5-Aminolevulinate -> 2 H2O + H+ + Porphobilinogen  (cytosol)
   Genes: APH_RS03405
   KEGG R00036

4. porphobilinogen:(4-[2-carboxyethyl]-3-[carboxymethyl]pyrrol-2-yl)methyltransferase (hydrolysing), EC 2.5.1.61, 4.3.1.8
   H2O + 4 Porphobilinogen -> 4 NH3 + Hydroxymethylbilane  (cytosol)
   Genes: APH_RS03065
   KEGG R00084

5. Hydroxymethylbilane hydro-lyase(cyclizing), EC 4.2.1.75
   Hydroxymethylbilane <-> H2O + UroporphyrinogenIII  (cytosol)
   Genes: APH_RS01560
   KEGG R03165

6. Uroporphyrinogen-III carboxy-lyase, EC 4.1.1.37
   4 H+ + UroporphyrinogenIII <-> 4 CO2 + CoproporphyrinogenIII  (cytosol)
   Genes: APH_RS00100
   KEGG R03197

7. Coproporphyrinogen:oxygen oxidoreductase(decarboxylating), EC 1.3.3.3
   O2 + 2 H+ + CoproporphyrinogenIII <-> 2 H2O + 2 CO2 + ProtoporphyrinogenIX  (cytosol)
   Genes: APH_RS01870
   KEGG R03220

8. S-Adenosyl-L-methionine:uroporphyrin-III C-methyltransferase, EC 2.1.1.107
   2 S-Adenosyl-L-methionine + UroporphyrinogenIII -> 2 S-Adenosyl-homocysteine + H+ + Precorrin 2  (cytosol)
   KEGG R03194

9. S-Adenosyl-L-methionine:uroporphyrin-III C-methyltransferase, EC 1.3.1.76
   NAD + Precorrin 2 -> NADH + 2 H+ + Sirohydrochlorin  (cytosol)
   KEGG R03947

10. S-Adenosyl-L-methionine:uroporphyrin-III C-methyltransferase, EC 4.99.1.4
   Sirohydrochlorin + Fe2+ -> 2 H+ + Siroheme  (cytosol)
   KEGG R02864

11. ATP:cobinamide Cobeta-adenosyltransferase, EC 2.5.1.17
   ATP + H+ + Cobinamide -> Triphosphate + Adenosyl cobinamide  (cytosol)
   KEGG R07268

12. Adenosyl cobinamide kinase, EC 2.7.1.156
   ATP + Adenosyl cobinamide -> ADP + H+ + Adenosyl cobinamide phosphate  (cytosol)
   KEGG R05221

13. Adenosyl cobinamide phosphate guanyltransferase, EC 2.7.7.62
   GTP + Adenosyl cobinamide phosphate -> PPi + H+ + Adenosylcobinamide-GDP  (cytosol)
   KEGG R05222

14. Adenosylcobalamin 5'-phosphate synthase, EC 2.7.8.26
   alpha-Ribazole + Adenosylcobinamide-GDP -> H+ + GMP + Calomide  (cytosol)
   KEGG R05223

15. Fe(II):oxygen oxidoreductase, EC 1.16.3.1
   2 H2O + 4 fe3 -> O2 + 4 H+ + 4 Fe2+  (cytosol)
   KEGG R00078

16. protoheme ferro-lyase (protoporphyrin-forming), EC 4.99.1.1
   Protoporphyrin + Fe2+ <-> Heme + 2 H+  (cytosol)
   Genes: APH_RS01140
   KEGG R00310

17. protoheme IX farnesyltransferase, EC 2.5.1.-
   H2O + Heme + Farnesyldiphosphate <-> PPi + H+ + hemeO  (cytosol)
   Genes: APH_RS04320
   KEGG R07411

18. Nicotinate-nucleotide:dimethylbenzimidazole phospho-D-ribosyltransferase, EC 2.4.2.21
   Nicotinate ribonucleotide + Dimethylbenzimidazole -> H+ + Niacin + alpha-Ribazole 5'-phosphate  (cytosol)
   KEGG R04148

19. alpha-ribazole 5-phosphate phosphatase, EC 3.1.3.73
   H2O + alpha-Ribazole 5'-phosphate -> Phosphate + alpha-Ribazole  (cytosol)
   KEGG R04594